Folate biosynthesis in Clostridium botulinum A2 str. Kyoto
Subsystem of 536232.3 (emmamglass/PATHGENN), a genome-scale metabolic model of Clostridium botulinum A2 str. Kyoto. It holds 13 reactions and 21 genes.
The model file names no subsystems; reactions are grouped by the subsystem or pathway that their identifiers have in BiGG, VMH, KEGG or MetaCyc, so a group may be only a fragment of its pathway.
Identifiers like tphg:FUT81_11845 are KEGG genes, often of other species, which seem to stand in for this genome's matching genes.

1. Molybdenum Cofactor Biosynthesis Protein 1, EC 4.1.99.18
   H2O + GTP => 8-amino-2,12,12-trihydroxy-4,4a,5a,6,9,10,11,11a,12,12a-decahydro-[1,3,2]dioxaphosphinino[4',5':5,6]pyrano[3,2-g]pteridine 2-oxide + PPi + H+  (cytosol)
   Genes: tphg:FUT81_11845 or bdh:GV66_08065 or cob:COB47_0766 or mett:CIT01_06240 or cbo:CBO1940 or asul:DFR86_09155 or fmo:C4N19_09315 or dsd:GD606_03220 or bip:Bint_1384 or mig:Metig_1758

2. Dihydroneopterin Aldolase, EC 4.1.2.25
   Dihydroneopterin <=> Glycolaldehyde + 6-hydroxymethyl dihydropterin  (cytosol)
   Genes: cby:CLM_0973

3. 2-amino-4-hydroxy-6-hydroxymethyldihydropteridine diphosphokinase, EC 2.7.6.3
   6-hydroxymethyl dihydropterin + ATP <=> 2-Amino-4-hydroxy-6-hydroxymethyl-7-8-dihydropteridinediphosphate + AMP + 2 H+  (cytosol)
   Genes: cby:CLM_0973 or mjh:JH146_0537

4. (2-amino-4-hydroxy-7,8-dihydropteridin-6-yl)methyl-diphosphate:4-aminobenzoate 2-amino-4-hydroxydihydropteridine-6-methenyltransferase, EC 2.5.1.15
   ABEE + 2-Amino-4-hydroxy-6-hydroxymethyl-7-8-dihydropteridinediphosphate => PPi + Dihydropteroate  (cytosol)
   Genes: cby:CLM_0970

5. 7,8-dihydrofolate synthetase, EC 6.3.2.12, 6.3.2.17
   Dihydropteroate + ATP + L-Glutamate => ADP + Phosphate + H+ + Dihydrofolate  (cytosol)
   Genes: erm:EYR00_09860 or cby:CLM_3575

6. 2-Amino-4-hydroxy-6-hydroxymethyl-7,8-dihydropteridine:4-, EC 2.5.1.15
   ABEE + 6-hydroxymethyl dihydropterin <=> H2O + Dihydropteroate  (cytosol)
   Genes: cby:CLM_0970

7. 7-carboxy-7-carbaguanine:ammonia ligase (ADP-forming), EC 6.3.4.20
   2-amino-4-oxo-4,7-dihydro-3H-pyrrolo[2,3-d]pyrimidine-5-carboxylate + ATP + NH3 => 7-Cyano-7-deazaguanine + H2O + ADP + Phosphate + H+  (cytosol)
   Genes: cby:CLM_1798

8. Gtp 8,9-Hydrolase, EC 3.5.4.16
   H2O + GTP => Formamidopyrimidine nucleoside triphosphate + H+  (cytosol)
   Genes: wsu:WS2117 or fva:FV113G1_34140 or cby:CLM_1797

9. Formamidopyrimidine Nucleoside Triphosphate Amidohydrolase, EC 3.5.4.16
   H2O + Formamidopyrimidine nucleoside triphosphate <=> 2,5-Diaminopyrimidine nucleoside triphosphate + Formate + H+  (cytosol)
   Genes: wsu:WS2117 or fva:FV113G1_34140 or cby:CLM_1797

10. 2,5-Diaminopyrimidine Nucleoside Triphosphate Mutase, EC 3.5.4.16
   2,5-Diaminopyrimidine nucleoside triphosphate <=> 2,5-Diamino-6-(5'-triphosphoryl-3',4'-trihydroxy-2'-oxopentyl)- amino-4-oxopyrimidine  (cytosol)
   Genes: wsu:WS2117 or fva:FV113G1_34140 or cby:CLM_1797

11. 2-Amino-4-Hydroxy-6-(Erythro-1,2,3-Trihydroxypropyl) Dihydropteridine Triphosphate Hydrolase, EC 3.5.4.16
   2,5-Diamino-6-(5'-triphosphoryl-3',4'-trihydroxy-2'-oxopentyl)- amino-4-oxopyrimidine => H2O + 7,8-Dihydroneopterin 3'-triphosphate  (cytosol)
   Genes: wsu:WS2117 or fva:FV113G1_34140 or cby:CLM_1797

12. 2-Amino-4-Hydroxy-6-(Erythro-1,2,3-Trihydroxypropyl) Dihydropteridine Triphosphate Lyase, EC 4.2.3.12
   7,8-Dihydroneopterin 3'-triphosphate <=> 6-Pyruvoyltetrahydropterin + Triphosphate  (cytosol)
   Genes: cby:CLM_0969 or cbo:CBO1554

13. 7,8-Dihydroneopterin 3'-Triphosphate Acetaldehyde-Lyase (6-Carboxy-5,6,7,8-Tetrahydropterin And Triphosphate-Forming), EC 4.1.2.50
   H2O + 7,8-Dihydroneopterin 3'-triphosphate <=> 2-amino-4-oxo-3,4,5,6,7,8-hexahydropteridine-6-carboxylate + H+ + Acetaldehyde + Triphosphate  (cytosol)
   Genes: cby:CLM_0969 or cbo:CBO1554

Genes: tphg:FUT81_11845, bdh:GV66_08065, cob:COB47_0766, mett:CIT01_06240, cbo:CBO1940, asul:DFR86_09155, fmo:C4N19_09315, dsd:GD606_03220, bip:Bint_1384, mig:Metig_1758, erm:EYR00_09860, cby:CLM_3575, cby:CLM_0973, mjh:JH146_0537, cby:CLM_0969, cbo:CBO1554, cby:CLM_1798, cby:CLM_0970, wsu:WS2117, fva:FV113G1_34140, cby:CLM_1797